One subsystem of EMBL GEMs Anaerobacillus macyae DSM 16346, a genome-scale metabolic model of Anaerobacillus macyae DSM 16346: 5 reactions and 6 genes.
The model file names no subsystems; reactions are grouped by the subsystem or pathway that their identifiers have in BiGG, VMH, KEGG or MetaCyc, so a group may be only a fragment of its pathway.

1. Glutamine synthetase, EC 6.3.1.2
   ATP + L-Glutamate + Ammonium → ADP + L-Glutamine + H+ + Phosphate  (cytosol)
   Genes: glnA or glnA

2. Glutaminase, EC 6.3.5.5
   L-Glutamine + H2O → L-Glutamate + Ammonium  (cytosol)
   Genes: glsA

3. Glutamate dehydrogenase  NAD, EC 1.4.1.4
   L-Glutamate + H2O + NAD+ → 2-Oxoglutarate + H+ + NADH + Ammonium  (cytosol)
   Genes: PQ475_RS12455 or WP_048310508.1

4. Glutamate dehydrogenase (NADP), EC 1.4.1.4
   L-Glutamate + H2O + NADP+ ⇌ 2-Oxoglutarate + H+ + NADPH + Ammonium  (cytosol)
   Genes: WP_048310508.1

5. Glutamate synthase (NADPH), EC 1.4.1.13
   2-Oxoglutarate + L-Glutamine + H+ + NADPH → 2 L-Glutamate + NADP+  (cytosol)
   Genes: PQ475_RS10845 and gltB

Genes: glnA, PQ475_RS12455, WP_048310508.1, glsA, PQ475_RS10845, gltB

Subsystem: Glutamate metabolism